Insect hormone biosynthesis in Methylibium petroleiphilum (strain PM1)
Subsystem of Path2Models BMID000000140793, a genome-scale metabolic model of Methylibium petroleiphilum (strain PM1). It holds 1 reaction.
The model assigns no subsystems; reactions are grouped by the KEGG pathway of their KEGG reaction, so a group may be only a fragment of its pathway. Arrows are two-way because the pipeline did not curate directions.

1. 2-trans,6-trans-farnesol:NADP+ 1-oxidoreductase, EC 1.1.1.216
   H(+) + (2E,6E)-farnesal + NADPH <=> (2E,6E)-farnesol + NADP(+)  (intracellular)